hypotaurine degradation in an organism or community that the file does not name
Subsystem of ecoli_k12 (kshitijtandon/fisabio-gapseq-workshop), a genome-scale metabolic model of an organism or community that the file does not name. It holds 23 reactions and 9 genes.

- H2O + NADP + 2,5-Dioxopentanoate <-> 2 H+ + NADPH + 2-Oxoglutarate in the cytosol. 2,5-dioxopentanoate:NADP+ 5-oxidoreductase (EC 1.2.1.3, 1.1.1.70), encoded by NP_414846.1 or NP_415816.1 or NP_415903.4 or NP_415933.1 or NP_415961.1 or NP_416042.2 or NP_416260.1 or NP_417147.1 or NP_418045.4.
- H2O + NAD + Acetaldehyde -> 2 H+ + NADH + Acetate in the cytosol. Acetaldehyde:NAD+ oxidoreductase (EC 1.2.1.5), encoded by NP_414846.1 or NP_415816.1 or NP_415903.4 or NP_415933.1 or NP_415961.1 or NP_416042.2 or NP_417147.1 or NP_418045.4.
- 2 H+ + NADH + beta-Alanine <-> H2O + NAD + 3-Aminopropanal in the cytosol. 3-aminopropanal:NAD+ oxidoreductase (EC 1.2.1.5), encoded by NP_414846.1 or NP_415816.1 or NP_415903.4 or NP_415933.1 or NP_415961.1 or NP_416042.2 or NP_417147.1 or NP_418045.4.
- H2O + NAD + D-Glyceraldehyde -> 2 H+ + NADH + Glycerate in the cytosol. D-Glyceraldehyde:NAD+ oxidoreductase (EC 1.2.1.3, 1.1.1.70), encoded by NP_414846.1 or NP_415816.1 or NP_415903.4 or NP_415933.1 or NP_415961.1 or NP_416042.2 or NP_417147.1 or NP_418045.4.
- H2O + NADP + 4-Aminobutanal -> 2 H+ + NADPH + GABA in the cytosol. 4-Aminobutyraldehyde:NAD+ oxidoreductase (EC 1.2.1.3, 1.1.1.70), encoded by NP_414846.1 or NP_415816.1 or NP_415903.4 or NP_415933.1 or NP_415961.1 or NP_416042.2 or NP_417147.1 or NP_418045.4.
- H2O + NAD + 4-Aminobutanal -> 2 H+ + NADH + GABA in the cytosol. 4-aminobutanal:NAD+ 1-oxidoreductase (EC 1.2.1.19, 1.5.1.35), encoded by NP_414846.1 or NP_415816.1 or NP_415903.4 or NP_415933.1 or NP_415961.1 or NP_416042.2 or NP_417147.1 or NP_418045.4.
- H2O + NAD + Indoleacetaldehyde <-> 2 H+ + NADH + Indoleacetate in the cytosol. Indole-3-acetaldehyde:NAD+ oxidoreductase (EC 1.2.1.3, 1.1.1.70), encoded by NP_414846.1 or NP_415816.1 or NP_415903.4 or NP_415933.1 or NP_415961.1 or NP_416042.2 or NP_417147.1 or NP_418045.4.
- H2O + NAD + 2-Propyn-1-al <-> 2 H+ + NADH + Propynoate in the cytosol. 2-Propyn-1-al:NAD+ oxidoreductase (EC 1.2.1.3, 1.1.1.70), encoded by NP_414846.1 or NP_415816.1 or NP_415903.4 or NP_415933.1 or NP_415961.1 or NP_416042.2 or NP_417147.1 or NP_418045.4.
- 2 H2O + NAD + Glucurone -> 3 H+ + NADH + D-Glucarate in the cytosol. D-Glucuronolactone:NAD+ oxidoreductase (EC 1.2.1.3, 1.1.1.70), encoded by NP_414846.1 or NP_415816.1 or NP_415903.4 or NP_415933.1 or NP_415961.1 or NP_416042.2 or NP_417147.1 or NP_418045.4.
- H2O + NAD + 4-Trimethylammoniobutanal <-> 2 H+ + NADH + gamma-butyrobetaine in the cytosol. 4-Trimethylammoniobutanal:NAD+ 1-oxidoreductase (EC 1.2.1.3, 1.1.1.70), encoded by NP_414846.1 or NP_415816.1 or NP_415903.4 or NP_415933.1 or NP_415961.1 or NP_416042.2 or NP_417147.1 or NP_418045.4.
- H2O + NAD + Protocatechuatealdehyde <-> 2 H+ + NADH + Homoprotocatechuate in the cytosol. 3,4-Dihydroxyphenylacetaldehyde:NAD+ oxidoreductase (EC 1.2.1.5), encoded by NP_414846.1 or NP_415816.1 or NP_415903.4 or NP_415933.1 or NP_415961.1 or NP_416042.2 or NP_417147.1 or NP_418045.4.
- H2O + NAD + 3-Oxo-2-methylpropanoate <-> 2 H+ + NADH + Methylmalonate in the cytosol. (S)-Methylmalonate semialdehyde:NAD+ oxidoreductase (EC 1.2.1.3, 1.1.1.70), encoded by NP_414846.1 or NP_415816.1 or NP_415903.4 or NP_415933.1 or NP_415961.1 or NP_416042.2 or NP_417147.1 or NP_418045.4.
- H2O + NAD + Imidazole acetaldehyde <-> 2 H+ + NADH + 4-Imidazoleacetate in the cytosol. Imidazole acetaldehyde:NAD+ oxidoreductase (EC 1.2.1.3, 1.1.1.70), encoded by NP_414846.1 or NP_415816.1 or NP_415903.4 or NP_415933.1 or NP_415961.1 or NP_416042.2 or NP_417147.1 or NP_418045.4.
- H2O + NAD + 3alpha,7alpha-Dihydroxy-5beta-cholestan-26-al <-> 2 H+ + NADH + 3alpha,7alpha-Dihydroxy-5beta-cholestanate in the cytosol. 3alpha,7alpha-Dihydroxy-5beta-cholestan-26-al:NAD+ oxidoreductase (EC 1.2.1.3, 1.1.1.70), encoded by NP_414846.1 or NP_415816.1 or NP_415903.4 or NP_415933.1 or NP_415961.1 or NP_416042.2 or NP_417147.1 or NP_418045.4.
- H2O + NAD + 3,4-Dihydroxymandelaldehyde <-> 2 H+ + NADH + Dihydroxymandelic acid in the cytosol. 3,4-Dihydroxymandelaldehyde:NAD+ oxidoreductase (EC 1.2.1.5), encoded by NP_414846.1 or NP_415816.1 or NP_415903.4 or NP_415933.1 or NP_415961.1 or NP_416042.2 or NP_417147.1 or NP_418045.4.
- H2O + NAD + 3-Methoxy-4-hydroxyphenylglycolaldehyde <-> 2 H+ + NADH + Vanillylmandelic acid in the cytosol. 3-Methoxy-4-hydroxyphenylglycolaldehyde:NAD+ oxidoreductase (EC 1.2.1.5), encoded by NP_414846.1 or NP_415816.1 or NP_415903.4 or NP_415933.1 or NP_415961.1 or NP_416042.2 or NP_417147.1 or NP_418045.4.
- H2O + NAD + 5-Hydroxyindoleacetaldehyde <-> 2 H+ + NADH + 5-Hydroxyindoleacetate in the cytosol. 5-Hydroxyindoleacetaldehyde:NAD+ oxidoreductase (EC 1.2.1.3, 1.1.1.70), encoded by NP_414846.1 or NP_415816.1 or NP_415903.4 or NP_415933.1 or NP_415961.1 or NP_416042.2 or NP_417147.1 or NP_418045.4.
- H2O + NAD + N4-Acetylaminobutanal <-> 2 H+ + NADH + 4-Acetamidobutanoate in the cytosol. N4-Acetylaminobutanal:NAD+ oxidoreductase (EC 1.2.1.3, 1.1.1.70), encoded by NP_414846.1 or NP_415816.1 or NP_415903.4 or NP_415933.1 or NP_415961.1 or NP_416042.2 or NP_417147.1 or NP_418045.4.
- H2O + NAD + 2-Chloroethanal <-> 2 H+ + NADH + Chloroacetic acid in the cytosol. Chloroacetaldehyde:NAD+ oxidoreductase (EC 1.2.1.3, 1.1.1.70), encoded by NP_414846.1 or NP_415816.1 or NP_415903.4 or NP_415933.1 or NP_415961.1 or NP_416042.2 or NP_417147.1 or NP_418045.4.
- H2O + NAD + Perillaldehyde <-> 2 H+ + NADH + Perillic acid in the cytosol. Aldehyde:NAD+ oxidoreductase (EC 1.2.1.3, 1.1.1.70), encoded by NP_414846.1 or NP_415816.1 or NP_415903.4 or NP_415933.1 or NP_415961.1 or NP_416042.2 or NP_417147.1 or NP_418045.4.
- H2O + NAD + octanal <-> 2 H+ + NADH + octanoate in the cytosol. 1-octanal dehydrogenase (NAD+) (EC 1.2.1.3, 1.1.1.70), encoded by NP_414846.1 or NP_415816.1 or NP_415903.4 or NP_415933.1 or NP_415961.1 or NP_416042.2 or NP_417147.1 or NP_418045.4.
- H2O + NAD + 1-Octanal <-> 2 H+ + NADH + octanoate in the cytosol. fatty aldehyde dehydrogenase (EC 1.2.1.3, 1.1.1.70), encoded by NP_414846.1 or NP_415816.1 or NP_415903.4 or NP_415933.1 or NP_415961.1 or NP_416042.2 or NP_417147.1 or NP_418045.4.
- H2O + NAD + 3-Butyn-1-al <-> 2 H+ + NADH + 3-Butynoate in the cytosol. 3-Butyn-1-al:NAD+ oxidoreductase (EC 1.2.1.3, 1.1.1.70), encoded by NP_414846.1 or NP_415816.1 or NP_415903.4 or NP_415933.1 or NP_415961.1 or NP_416042.2 or NP_417147.1 or NP_418045.4.